One subsystem of AGORA2 Staphylococcus aureus M1248, a genome-scale metabolic model of Staphylococcus aureus M1248, version 2.01: 6 reactions and 7 genes.

reaction | equation | compartment | EC | gene rule | PMID
N-acetylglutamate synthase | Acetyl-CoA + L-glutamate => N-acetyl-L-glutamate(2-) + CoA + H+ | cytosol | 2.3.1.1 | 1158479.3.130_19_1.peg or 1158479.3.130_19_1.peg | -
Acetylornithine deacetylase, reversible | N(2)-acetyl-L-ornithine + H2O <=> Acetate + Ornithine | cytosol | 3.5.1.14, 3.5.1.16 | 1158479.3.132.peg or 1158479.3.829_8.peg | -
ornithine carbamoyltransferase | Carbamoyl phosphate + Ornithine <=> L-citrulline + H+ + phosphate | cytosol | 2.1.3.3 | 1158479.3.1039_21.peg or 1158479.3.2539_21.peg | -
N-acetyl-g-glutamyl-phosphate reductase | 2-acetamido-5-oxopentanoate + NADP+ + phosphate <=> N-acetyl-L-gamma-glutamyl phosphate(3-) + H+ + NADPH | cytosol | 1.2.1.38 | 1158479.3.129.peg | -
Arginase | L-arginine + H2O => Ornithine + Urea | cytosol | 3.5.3.1 | U7C_RS14505 | -
Spermidine Synthase | S-Adenosylmethioninamine + Putrescine => 5-Methylthioadenosine + H+ + Spermidine | cytosol | 2.5.1.16 | - | -

Genes: 1158479.3.130_19_1.peg, 1158479.3.132.peg, 1158479.3.829_8.peg, 1158479.3.129.peg, U7C_RS14505, 1158479.3.1039_21.peg, 1158479.3.2539_21.peg

Subsystem: Urea cycle